1262792.0 (lanl/friendlyNets): Histidine metabolism
Organism: Clostridium sp. CAG:299
3 reactions and 3 genes.
The model file names no subsystems; reactions are grouped by the subsystem or pathway that their identifiers have in BiGG, VMH, KEGG or MetaCyc, so a group may be only a fragment of its pathway.

1. L-histidine ammonia-lyase (urocanate-forming) (rxn00867_c0), EC 4.3.1.3
   L-Histidine → Urocanate + NH3  (cytosol)
   Genes: CDD43766.1

2. 4,5-Dihydro-4-oxo-5-imidazolepropanoate hydro-lyase (rxn02085_c0), EC 4.2.1.49
   4-Imidazolone-5-propanoate + H+ ⇌ H2O + Urocanate  (cytosol)
   Genes: CDD43763.1

3. 5-Formiminotetrahydrofolate:L-glutamate N-formiminotransferase (rxn01641_c0), EC 2.1.2.5
   5-Formiminotetrahydrofolate + L-Glutamate ⇌ N-Formimino-L-glutamate + Tetrahydrofolate  (cytosol)
   Genes: CDD40163.1 or CDD40163.1

Genes: CDD43766.1, CDD43763.1, CDD40163.1